Lactobacillus rhamnosus R0011 (Tjmoutinho/Lactobacillus): Carbon fixation in photosynthetic organisms
Organism: Lacticaseibacillus rhamnosus R0011
3 reactions and 6 genes.
The model file names no subsystems; reactions are grouped by the subsystem or pathway that their identifiers have in BiGG, VMH, KEGG or MetaCyc, so a group may be only a fragment of its pathway.

- Sedoheptulose 1,7-bisphosphate ⇌ Glycerone-phosphate + D-Erythrose4-phosphate in the cytosol. Sedoheptulose 1,7-bisphosphate D-glyceraldehyde-3-phosphate-lyase (EC 4.1.2.-, 4.1.2.13), encoded by 880592_._5_._peg_._1564 or 880592_._5_._peg_._1783 or 880592_._5_._peg_._1813 or 880592_._5_._peg_._1871.
- H2O + Sedoheptulose 1,7-bisphosphate → Phosphate + Sedoheptulose7-phosphate in the cytosol. Sedoheptulose 1,7-bisphosphate 1-phosphohydrolase (EC 3.1.3.11, 3.1.3.37), encoded by 880592_._5_._peg_._335.
- Phosphate + D-fructose-6-phosphate → H2O + Acetylphosphate + D-Erythrose4-phosphate in the cytosol. D-fructose-6-phosphate D-erythrose-4-phosphate-lyase (adding phosphate; acetyl-phosphate-forming) (EC 4.1.2.22), encoded by 880592_._5_._peg_._1571.